iJO1366 (zakandrewking/escher): Glycolysis / Gluconeogenesis
Organism: an organism or community that the file does not name
22 reactions.
The model file names no subsystems; reactions are grouped by the subsystem or pathway that their identifiers have in BiGG, VMH, KEGG or MetaCyc, so a group may be only a fragment of its pathway.

- D-Glycerate 2-phosphate ⇌ Phosphoenolpyruvate + H2O in the cytosol. Enolase (EC 4.2.1.11), no gene assigned.
- Phosphoenolpyruvate + H+ + ADP → Pyruvate + ATP in the cytosol. Pyruvate kinase (EC 2.7.1.40), no gene assigned.
- Nicotinamide adenine dinucleotide + Pyruvate + Coenzyme A → Nicotinamide adenine dinucleotide - reduced + Acetyl-CoA + CO2 in the cytosol. Pyruvate dehydrogenase (EC 1.2.1, 1.2.1.51, 1.2.4.1), no gene assigned.
- H2O + ATP + Pyruvate → Phosphoenolpyruvate + 2 H+ + Phosphate + AMP in the cytosol. Phosphoenolpyruvate synthase (EC 2.7.9.2), no gene assigned.
- H2O + D-Glucose 1-phosphate → Phosphate + D-Glucose in the periplasm. Glucose-1-phosphatase (EC 3.1.3.10), no gene assigned.
- D-Glycerate 2-phosphate ⇌ 3-Phospho-D-glycerate in the cytosol. Phosphoglycerate mutase (EC 5.4.2.1, 5.4.2.11, 5.4.2.12), no gene assigned.
- ATP + 3-Phospho-D-glycerate ⇌ 3-Phospho-D-glyceroyl phosphate + ADP in the cytosol. Phosphoglycerate kinase (EC 2.7.2.3), no gene assigned.
- Phosphate + Glyceraldehyde 3-phosphate + Nicotinamide adenine dinucleotide ⇌ 3-Phospho-D-glyceroyl phosphate + H+ + Nicotinamide adenine dinucleotide - reduced in the cytosol. Glyceraldehyde-3-phosphate dehydrogenase (EC 1.2.1.12, 1.2.1.59), no gene assigned.
- D-Fructose 6-phosphate ⇌ Glyceraldehyde 3-phosphate + Dihydroxyacetone in the cytosol. Fructose 6-phosphate aldolase (EC 4.1.2), no gene assigned.
- D-Fructose 1,6-bisphosphate ⇌ Dihydroxyacetone phosphate + Glyceraldehyde 3-phosphate in the cytosol. Fructose-bisphosphate aldolase (EC 4.1.2.13), no gene assigned.
- Dihydroxyacetone phosphate ⇌ Glyceraldehyde 3-phosphate in the cytosol. Triose-phosphate isomerase (EC 5.3.1.1), no gene assigned.
- H2O + D-Fructose 1,6-bisphosphate → Phosphate + D-Fructose 6-phosphate in the cytosol. Fructose-bisphosphatase (EC 3.1.3.11), no gene assigned.
- D-Fructose 6-phosphate + ATP → D-Fructose 1,6-bisphosphate + ADP + H+ in the cytosol. Phosphofructokinase (EC 2.7.1.11), no gene assigned.
- D-Glucose 6-phosphate ⇌ D-Fructose 6-phosphate in the cytosol. Glucose-6-phosphate isomerase (EC 5.3.1.9), no gene assigned.
- H2O + D-Glucose 6-phosphate → D-Glucose + Phosphate in the cytosol. Glucose-6-phosphate phosphatase (EC 3.1.3.58, 3.1.3.9), no gene assigned.
- D-Glucose + ATP → D-Glucose 6-phosphate + H+ + ADP in the cytosol. Hexokinase (D-glucose:ATP) (EC 2.7.1.1, 2.7.1.2), no gene assigned.
- Glycogen → Branching glycogen in the cytosol. 1,4-alpha-glucan branching enzyme (glycogen -> bglycogen) (EC 2.4.1.18), no gene assigned.
- Branching glycogen + Phosphate → D-Glucose 1-phosphate in the cytosol. Glycogen phosphorylase (EC 2.4.1.1), no gene assigned.
- H+ + ATP + D-Glucose 1-phosphate → ADPglucose + Diphosphate in the cytosol. Glucose-1-phosphate adenylyltransferase (EC 2.7.7.27), no gene assigned.
- ADPglucose → Glycogen + ADP + H+ in the cytosol. Glycogen synthase (ADPGlc) (EC 2.4.1.21), no gene assigned.
- Phosphate + Glycogen → D-Glucose 1-phosphate in the cytosol. Glycogen phosphorylase, no gene assigned.
- Branching glycogen → Glycogen in the cytosol. Glycogen debranching enzyme (bglycogen -> glycogen) (EC 2.4.1.18), no gene assigned.